A KEGG organism pathway
Organism: Azorhizobium caulinodans (Prokaryotes > Bacteria > Alphaproteobacteria > Azorhizobium)
Projected from a reference pathway through KEGG orthologs, so not all of it need apply to this organism.

[Reaction sequence 1]
(1) Sulfate => Adenylyl sulfate. ATP + Sulfate <=> Diphosphate + Adenylyl sulfate (R00529, EC 2.7.7.4). Catalysed by bifunctional enzyme CysN/CysC: AZC_0928; sulfate adenylyltransferase subunit 2: AZC_0927.
(2) Adenylyl sulfate => 3'-Phosphoadenylyl sulfate. ATP + Adenylyl sulfate <=> ADP + 3'-Phosphoadenylyl sulfate (R00509, EC 2.7.1.25). Catalysed by bifunctional enzyme CysN/CysC: AZC_0928.
(3) 3'-Phosphoadenylyl sulfate => Sulfite. Thioredoxin + 3'-Phosphoadenylyl sulfate <=> Thioredoxin disulfide + Sulfite + Adenosine 3',5'-bisphosphate (R02021, EC 1.8.4.8). Catalysed by phosphoadenosine phosphosulfate reductase: AZC_0923.
(4) Sulfite => Hydrogen sulfide. Hydrogen sulfide + 3 NADP+ + 3 H2O <=> Sulfite + 3 NADPH + 3 H+ (R00858, EC 1.8.1.2). Catalysed by sulfite reductase (NADPH) flavoprotein alpha-component: AZC_0680, AZC_1828, AZC_3425; sulfite reductase (NADPH) hemoprotein beta-component: AZC_0925.

[Further reactions]
* Thiosulfate => Tetrathionate. 2 Thiosulfate + 2 Ferricytochrome c <=> Tetrathionate + 2 Ferrocytochrome c (R00029, EC 1.8.2.2). Catalysed by thiosulfate dehydrogenase: AZC_4146.
* Thiosulfate => Sulfate. Thiosulfate + 5 H2O + 8 Ferricytochrome c <=> 2 Sulfate + 8 Ferrocytochrome c + 10 H+ (R10151). Catalysed by sulfane dehydrogenase subunit SoxC: AZC_3167; S-disulfanyl-L-cysteine oxidoreductase SoxD: AZC_3166.
* Hydrogen sulfide => L-Cysteine. O-Acetyl-L-serine + Hydrogen sulfide <=> L-Cysteine + Acetate (R00897, EC 2.5.1.47). Catalysed by cysteine synthase: AZC_0027, AZC_0709, AZC_2825.

The pathway described above: Sulfur cycle - Azorhizobium caulinodans
KEGG pathway azc01320
Class: Pathway map

[Modules complete in this genome]
* Cysteine biosynthesis, serine => cysteine (M00021)
* Assimilatory sulfate reduction, sulfate => H2S (M00176)
